Miscellaneous in Escherichia coli DEC2B
Subsystem of AGORA2 Escherichia coli DEC2B, a genome-scale metabolic model of Escherichia coli DEC2B, version 2.01. It holds 16 reactions and 31 genes.

reaction | equation | compartment | EC | gene rule | PMID
AAPAT: ADP:alpha-D-aldose-1-phosphate adenylyltransferase | ADP + beta-L-Aldose 1-phosphate <=> ADP-aldose + phosphate | cytosol | - | WP_001090368.1 | -
AMDH: Amide hydrolase | Amide + H2O <=> R total + Ammonium | cytosol | - | BC68_RS02390 or WP_001314333.1 | -
CSDPGS: cyclic 2,3-diphosphoglycerate synthase | 2,3-bisphosphonato-D-glycerate(5-) + ATP + H+ <=> ADP + Cyclic 2,3-bisphospho-D-glycerate + phosphate | cytosol | - | WP_001219237.1 or BC68_RS08855 | -
GLYALDPP: D-Glyceraldehyde 3-phosphate phosphatase | L-arginine + Glyceraldehyde 3-phosphate <=> H+ + L-N2-(2-Carboxyethyl)arginine + phosphate | cytosol | - | WP_000357259.1 or BC68_RS06400 | -
H2CO3D: Carboxylic Acid Dissociation | CO2 + H2O <=> H+ + Bicarbonate | cytosol | 4.2.1.1 | BC68_RS22310 or WP_000651599.1 | -
HMR_9492: Peptidylproline Cis-Trans-Isomerase | Peptidylproline-(Omega=0) <=> Peptidylproline-(Omega=180) | cytosol | 5.2.1.8 | WP_000861331.1 | -
HMR_9522: Aminoacyl-tRNA Aminoacylhydrolase | N-Substituted-Aminoacyl-tRNA + H2O => N-Substituted-Amino-Acid + tRNA | cytosol | 3.1.1.29 | BC68_RS03180 | -
HMR_9549: S-Adenosyl-L-Methionine:2- (3-Carboxy-3-Aminopropyl)-L-Histidine Methyltransferase | Peptide-2-[3-Carboxy-3-(Methylammonio)Propyl]-L-Histidine + S-Adenosyl-L-homocysteine + H+ <=> Peptide-2-(3-Carboxy-3-Aminopropyl)-L-Histidine + S-Adenosyl-L-methionine | cytosol | 2.1.1.98 | WP_000068706.1 | -
OHNADOR: alcohol:NAD+ oxidoreductase | 2-Hydroxymethylnaphthalene + NAD+ <=> 2-Naphthaldehyde + H+ + NADH | cytosol | - | BC68_RS16580 or BC68_RS02820 or BC68_RS15615 or BC68_RS21430 or WP_000645206.1 or BC68_RS20000 or WP_001058802.1 or BC68_RS04565 or WP_000234753.1 or WP_012578983.1 or BC68_RS00330 | -
OHOR: alcohol:NAD+ oxidoreductase | 1-Hydroxymethylnaphthalene + NAD+ <=> 1-Naphthaldehyde + H+ + NADH | cytosol | - | BC68_RS00330 or WP_012578983.1 or WP_000234753.1 or BC68_RS04565 or WP_001058802.1 or WP_000645206.1 or BC68_RS20000 or BC68_RS15615 or BC68_RS21430 or BC68_RS16580 or BC68_RS02820 | -
OPMEPH: Orthophosphoric-monoester phosphohydrolase (alkaline optimum) | H2O + Phosphate monoester <=> H+ + alcohol + phosphate | cytosol | - | WP_000114251.1 | -
PDT: NAD+:peptide-diphthamide N-(ADP-D-ribosyl)transferase | NAD+ + Peptide diphthamide <=> H+ + Nicotinamide + Peptide N-(ADP-D-ribosyl)diphthamide | cytosol | - | WP_000477811.1 or BC68_RS23020 | -
POHNADOR: primary_alcohol:NAD+ oxidoreductase | Primary alcohol + NAD+ <=> Aldehyde + H+ + NADH | cytosol | - | BC68_RS04565 or WP_000234753.1 or BC68_RS16580 or BC68_RS02820 or BC68_RS15615 or BC68_RS21430 or BC68_RS20000 or WP_000645206.1 or WP_001058802.1 or BC68_RS00330 or WP_012578983.1 | -
PPH: [Acetyl-CoA carboxylase] phosphate phosphohydrolase | [Acetyl-CoA carboxylase] phosphate + H2O <=> [Acetyl-CoA carboxylase] + H+ + phosphate | cytosol | - | WP_000482910.1 or WP_000057871.1 | -
PRDX: Peroxidase (Multiple Substrates) | Hydrogen peroxide + methanol => formaldehyde + 2 H2O | cytosol | 1.11.1.21, 1.11.1.6, 1.11.1.7 | (BC68_RS14270 or BC68_RS02465) or (BC68_RS02465 or WP_001199145.1) | -
SOHOR: Secondary_alcohol:NAD+ oxidoreductase | Secondary alcohol + NAD+ <=> H+ + Ketone + NADH | cytosol | - | WP_012578983.1 or BC68_RS00330 or BC68_RS15615 or BC68_RS21430 or BC68_RS16580 or BC68_RS02820 or WP_001058802.1 or WP_000645206.1 or BC68_RS20000 or BC68_RS04565 or WP_000234753.1 | -

Genes: WP_001090368.1, BC68_RS02390, WP_001314333.1, WP_001219237.1, BC68_RS08855, WP_000357259.1, BC68_RS06400, BC68_RS22310, WP_000651599.1, WP_000861331.1, BC68_RS03180, WP_000068706.1, BC68_RS16580, BC68_RS02820, BC68_RS15615, BC68_RS21430, WP_000645206.1, BC68_RS20000, WP_001058802.1, BC68_RS04565, WP_000234753.1, WP_012578983.1, BC68_RS00330, WP_000114251.1, WP_000477811.1, BC68_RS23020, WP_000482910.1, WP_000057871.1, BC68_RS14270, BC68_RS02465, WP_001199145.1